Reactions with no subsystem in Komagataella phaffii GS115 (part 77 of 129)
Subsystem of modelPP_Amylase (edkerk/pcSecYeastSpecies), a genome-scale metabolic model of Komagataella phaffii GS115. It holds 18092 reactions and 849 genes.

13556. PAS_chr3_0648 Misfolding (PAS_chr3_0648_degradation_misfolding_c)
   PAS_chr3_0648_misfolding -> PAS_chr3_0648_subunit  (cytoplasm)

13557. r_PAS_chr3_0648_subunit_degradation
   448 H2O + 448 ATP + PAS_chr3_0648_subunit -> 448 H+ + 448 Phosphate + 10 L-Glutamine + 19 L-Glutamate + 448 ADP + 12 L-Methionine + 18 L-Serine + 40 L-Alanine + 18 L-Aspartate + 29 Glycine + 17 L-Asparagine + 14 L-Arginine + 2 L-Tryptophan + 15 L-Phenylalanine + 20 L-Lysine + 7 L-Tyrosine + 23 L-Threonine + 5 L-Cysteine + 31 L-Leucine + 7 L-Histidine + 32 L-Valine + 13 L-Proline + 14 L-Isoleucine  (cytoplasm)

13558. PAS_chr3_0649_Post_translation_PSTA_sec_RAC_complex
   PAS_chr3_0649_peptide -> PAS_chr3_0649_translocate_1  (cytoplasm)

13559. PAS_chr3_0649_Post_translation_PSTA_sec_Ssa1_Ydj1_Snl1_complex
   H2O + ATP + PAS_chr3_0649_translocate_1 -> H+ + Phosphate + ADP + PAS_chr3_0649_translocate_2  (cytoplasm)

13560. PAS_chr3_0649_Post_translation_PSTA_sec_SEC61SEC63C_complex
   PAS_chr3_0649_translocate_2 -> PAS_chr3_0649_translocate_3  (cytoplasm)

13561. PAS_chr3_0649_ERNG_NG_OSTC_complex ER N-glycosylation (PAS_chr3_0649_ERNG_NG_sec_OSTC_complex)
   (Glc)3(GlcNAc)2(Man)9(PP-Dol)1 + PAS_chr3_0649 -> Dolichyl phosphate + PAS_chr3_0649_G3M9  (endoplasmic reticulum)

13562. PAS_chr3_0649_ERNG_FLI_NG_Cwh41p_complex ER Glycan trimming I (PAS_chr3_0649_ERNG_FLI_NG_sec_Cwh41p_complex)
   H2O + PAS_chr3_0649_G3M9 -> D-Glucose + PAS_chr3_0649_G2M9  (endoplasmic reticulum)

13563. PAS_chr3_0649_ERNG_FLII_NG_Rot2p_complex ER Glycan trimming II (PAS_chr3_0649_ERNG_FLII_NG_sec_Rot2p_complex)
   H2O + PAS_chr3_0649_G2M9 -> D-Glucose + PAS_chr3_0649_G1M9  (endoplasmic reticulum)

13564. PAS_chr3_0649_ERNG_FLIII_NG_Rot2p_complex ER Glycan trimming III (PAS_chr3_0649_ERNG_FLIII_NG_sec_Rot2p_complex)
   H2O + PAS_chr3_0649_G1M9 -> D-Glucose + PAS_chr3_0649_M9  (endoplasmic reticulum)

13565. PAS_chr3_0649_ERNG_FLIV_NG_Mns1p_complex ER demanosylation I (PAS_chr3_0649_ERNG_FLIV_NG_sec_Mns1p_complex)
   H2O + PAS_chr3_0649_M9 -> D-Mannose + PAS_chr3_0649_M8  (endoplasmic reticulum)

13566. PAS_chr3_0649_M8_COPII_TransM_ERGL1B_sec_Sec12p_Sar1p_Sec23p_Sec24p_Bet1p_Bos1p_complex Pre budding complex forming for soluble proteins (PAS_chr3_0649_COPII_TransM_ERGL1B_sec_Sec12p_Sar1p_Sec23p_Sec24p_Bet1p_Bos1p_complex)
   H2O + GTP + PAS_chr3_0649_M8 -> Phosphate + H+ + GDP + PAS_chr3_0649_M8_COP_coated  (endoplasmic reticulum)

13567. PAS_chr3_0649_M8_COPII_TransM_ERGL1B_sec_Sec12p_Sar1p_Shl23p_Lst1p_Bet1p_Bos1p_complex Pre budding complex forming for soluble proteins (PAS_chr3_0649_COPII_TransM_ERGL1B_sec_Sec12p_Sar1p_Shl23p_Lst1p_Bet1p_Bos1p_complex)
   H2O + GTP + PAS_chr3_0649_M8 -> Phosphate + H+ + GDP + PAS_chr3_0649_M8_COP_coated  (endoplasmic reticulum)

13568. PAS chr3 0649 M9 ERAD misfold sec Kar2p complex (PAS_chr3_0649_misfold_ERAD_sec_Kar2p_complex)
   13 ATP + 13 H2O + PAS_chr3_0649_M9 -> 13 ADP + 13 Phosphate + 13 H+ + PAS_chr3_0649_M9_misf  (endoplasmic reticulum)

13569. PAS chr3 0649 M9 ERAD2B (PAS_chr3_0649_ERAD2B)
   PAS_chr3_0649_M9_misf -> PAS_chr3_0649_M9_misf_G1  (endoplasmic reticulum)

13570. PAS_chr3_0649_M9_ER demanosylation_s_ERAD3A_sec_Mns1p_complex (PAS_chr3_0649_ERAD3A_sec_Mns1p_complex)
   H2O + PAS_chr3_0649_M9_misf_G1 -> D-Mannose + PAS_chr3_0649_M9_misf_G2  (endoplasmic reticulum)

13571. PAS_chr3_0649_M9_ERNG_FL_NG_Htm1p_Pdi1P complex ER demanosylation (PAS_chr3_0649_ERAD4A_sec_Mnl1p_Pdi1p_complex)
   H2O + PAS_chr3_0649_M9_misf_G2 -> D-Mannose + PAS_chr3_0649_M9_misf_G3  (endoplasmic reticulum)

13572. PAS chr3 0649 M9 GPImisfoldII (PAS_chr3_0649_ERAD5B)
   PAS_chr3_0649_M9_misf_G3 -> PAS_chr3_0649_M9_misf_G4  (endoplasmic reticulum)

13573. PAS_chr3_0649_M9_Survaliancecplx formation of misfoled protein_Yos9p_Hrd3p_Hrd1p_Usa1p_Der1p (PAS_chr3_0649_ERADL_sec_Ubc6p_Ubc7p_Yos9p_Hrd1p_Hrd3p_Der1p_Usa1p_complex)
   PAS_chr3_0649_M9_misf_G4 -> PAS_chr3_0649_M9_misf_G5  (endoplasmic reticulum)

13574. PAS chr3 0649 M9 cycle accumulation (PAS_chr3_0649_cycle_accumulation)
   PAS_chr3_0649_M9_misf -> PAS_chr3_0649_M9_misf2  (endoplasmic reticulum)

13575. PAS chr3 0649 M9 cycle accumulation sec acc kar2p complex (PAS_chr3_0649_cycle_accumulation_sec_acc_Kar2p_complex)
   130 ATP + 130 H2O + PAS_chr3_0649_M9_misf2 -> 130 ADP + 130 Phosphate + 130 H+ + PAS_chr3_0649_M9_misfolding_acc  (endoplasmic reticulum)

13576. PAS_chr3_0667 folding into c (PAS_chr3_0667_folding_c)
   PAS_chr3_0667_peptide -> PAS_chr3_0667_folding  (cytoplasm)

13577. PAS_chr3_0667 Misfolding (PAS_chr3_0667_misfold_c)
   PAS_chr3_0667_folding -> PAS_chr3_0667_misfolding  (cytoplasm)

13578. PAS_chr3_0667 Misfolding (PAS_chr3_0667_degradation_misfolding_c)
   PAS_chr3_0667_misfolding -> PAS_chr3_0667_subunit  (cytoplasm)

13579. r_PAS_chr3_0667_subunit_degradation
   258 H2O + 258 ATP + PAS_chr3_0667_subunit -> 258 H+ + 258 Phosphate + 5 L-Glutamine + 21 L-Glutamate + 258 ADP + 2 L-Methionine + 13 L-Serine + 12 L-Alanine + 12 L-Aspartate + 13 Glycine + 10 L-Asparagine + 13 L-Arginine + 2 L-Tryptophan + 6 L-Phenylalanine + 16 L-Lysine + 6 L-Tyrosine + 11 L-Threonine + 2 L-Cysteine + 18 L-Leucine + 5 L-Histidine + 10 L-Valine + 7 L-Proline + 16 L-Isoleucine  (cytoplasm)

13580. PAS_chr3_0674_Post_translation_PSTA_sec_RAC_complex
   PAS_chr3_0674_peptide -> PAS_chr3_0674_translocate_1  (cytoplasm)

13581. PAS_chr3_0674_Post_translation_PSTA_sec_Ssa1_Ydj1_Snl1_complex
   H2O + ATP + PAS_chr3_0674_translocate_1 -> H+ + Phosphate + ADP + PAS_chr3_0674_translocate_2  (cytoplasm)

13582. PAS_chr3_0674_Post_translation_PSTA_sec_SEC61SEC63C_complex
   PAS_chr3_0674_translocate_2 -> PAS_chr3_0674_translocate_3  (cytoplasm)

13583. PAS_chr3_0674_ERNG_NG_OSTC_complex ER N-glycosylation (PAS_chr3_0674_ERNG_NG_sec_OSTC_complex)
   2 (Glc)3(GlcNAc)2(Man)9(PP-Dol)1 + PAS_chr3_0674 -> 2 Dolichyl phosphate + PAS_chr3_0674_G3M9  (endoplasmic reticulum)

13584. PAS_chr3_0674_ERNG_FLI_NG_Cwh41p_complex ER Glycan trimming I (PAS_chr3_0674_ERNG_FLI_NG_sec_Cwh41p_complex)
   2 H2O + PAS_chr3_0674_G3M9 -> 2 D-Glucose + PAS_chr3_0674_G2M9  (endoplasmic reticulum)

13585. PAS_chr3_0674_ERNG_FLII_NG_Rot2p_complex ER Glycan trimming II (PAS_chr3_0674_ERNG_FLII_NG_sec_Rot2p_complex)
   2 H2O + PAS_chr3_0674_G2M9 -> 2 D-Glucose + PAS_chr3_0674_G1M9  (endoplasmic reticulum)

13586. PAS_chr3_0674_ERNG_FLIII_NG_Rot2p_complex ER Glycan trimming III (PAS_chr3_0674_ERNG_FLIII_NG_sec_Rot2p_complex)
   2 H2O + PAS_chr3_0674_G1M9 -> 2 D-Glucose + PAS_chr3_0674_M9  (endoplasmic reticulum)

13587. PAS_chr3_0674_ERNG_FLIV_NG_Mns1p_complex ER demanosylation I (PAS_chr3_0674_ERNG_FLIV_NG_sec_Mns1p_complex)
   2 H2O + PAS_chr3_0674_M9 -> 2 D-Mannose + PAS_chr3_0674_M8  (endoplasmic reticulum)

13588. PAS_chr3_0674_M8_COPII_TransM_ERGL1B_sec_Sec12p_Sar1p_Sec23p_Sec24p_Bet1p_Bos1p_complex Pre budding complex forming for soluble proteins (PAS_chr3_0674_COPII_TransM_ERGL1B_sec_Sec12p_Sar1p_Sec23p_Sec24p_Bet1p_Bos1p_complex)
   H2O + GTP + PAS_chr3_0674_M8 -> Phosphate + H+ + GDP + PAS_chr3_0674_M8_COP_coated  (endoplasmic reticulum)

13589. PAS_chr3_0674_M8_COPII_TransM_ERGL1B_sec_Sec12p_Sar1p_Shl23p_Lst1p_Bet1p_Bos1p_complex Pre budding complex forming for soluble proteins (PAS_chr3_0674_COPII_TransM_ERGL1B_sec_Sec12p_Sar1p_Shl23p_Lst1p_Bet1p_Bos1p_complex)
   H2O + GTP + PAS_chr3_0674_M8 -> Phosphate + H+ + GDP + PAS_chr3_0674_M8_COP_coated  (endoplasmic reticulum)

13590. PAS chr3 0674 M9 ERAD misfold sec Kar2p complex (PAS_chr3_0674_misfold_ERAD_sec_Kar2p_complex)
   13 ATP + 13 H2O + PAS_chr3_0674_M9 -> 13 ADP + 13 Phosphate + 13 H+ + PAS_chr3_0674_M9_misf  (endoplasmic reticulum)

13591. PAS chr3 0674 M9 ERAD2B (PAS_chr3_0674_ERAD2B)
   PAS_chr3_0674_M9_misf -> PAS_chr3_0674_M9_misf_G1  (endoplasmic reticulum)

13592. PAS_chr3_0674_M9_ER demanosylation_s_ERAD3A_sec_Mns1p_complex (PAS_chr3_0674_ERAD3A_sec_Mns1p_complex)
   2 H2O + PAS_chr3_0674_M9_misf_G1 -> 2 D-Mannose + PAS_chr3_0674_M9_misf_G2  (endoplasmic reticulum)

13593. PAS_chr3_0674_M9_ERNG_FL_NG_Htm1p_Pdi1P complex ER demanosylation (PAS_chr3_0674_ERAD4A_sec_Mnl1p_Pdi1p_complex)
   2 H2O + PAS_chr3_0674_M9_misf_G2 -> 2 D-Mannose + PAS_chr3_0674_M9_misf_G3  (endoplasmic reticulum)

13594. PAS chr3 0674 M9 GPImisfoldII (PAS_chr3_0674_ERAD5B)
   PAS_chr3_0674_M9_misf_G3 -> PAS_chr3_0674_M9_misf_G4  (endoplasmic reticulum)

13595. PAS_chr3_0674_M9_Survaliancecplx formation of misfoled protein_Yos9p_Hrd3p_Hrd1p_Usa1p_Der1p (PAS_chr3_0674_ERADL_sec_Ubc6p_Ubc7p_Yos9p_Hrd1p_Hrd3p_Der1p_Usa1p_complex)
   PAS_chr3_0674_M9_misf_G4 -> PAS_chr3_0674_M9_misf_G5  (endoplasmic reticulum)

13596. PAS chr3 0674 M9 cycle accumulation (PAS_chr3_0674_cycle_accumulation)
   PAS_chr3_0674_M9_misf -> PAS_chr3_0674_M9_misf2  (endoplasmic reticulum)

13597. PAS chr3 0674 M9 cycle accumulation sec acc kar2p complex (PAS_chr3_0674_cycle_accumulation_sec_acc_Kar2p_complex)
   130 ATP + 130 H2O + PAS_chr3_0674_M9_misf2 -> 130 ADP + 130 Phosphate + 130 H+ + PAS_chr3_0674_M9_misfolding_acc  (endoplasmic reticulum)

13598. PAS_chr3_0675 folding into c (PAS_chr3_0675_folding_c)
   PAS_chr3_0675_peptide -> PAS_chr3_0675_folding  (cytoplasm)

13599. PAS_chr3_0675 Misfolding (PAS_chr3_0675_misfold_c)
   PAS_chr3_0675_folding -> PAS_chr3_0675_misfolding  (cytoplasm)

13600. PAS_chr3_0675 Misfolding (PAS_chr3_0675_degradation_misfolding_c)
   PAS_chr3_0675_misfolding -> PAS_chr3_0675_subunit  (cytoplasm)

13601. r_PAS_chr3_0675_subunit_degradation
   748 H2O + 748 ATP + PAS_chr3_0675_subunit -> 748 H+ + 748 Phosphate + 8 L-Glutamine + 41 L-Glutamate + 748 ADP + 12 L-Methionine + 38 L-Serine + 49 L-Alanine + 48 L-Aspartate + 35 Glycine + 14 L-Asparagine + 30 L-Arginine + 12 L-Tryptophan + 24 L-Phenylalanine + 43 L-Lysine + 24 L-Tyrosine + 28 L-Threonine + 9 L-Cysteine + 41 L-Leucine + 17 L-Histidine + 32 L-Valine + 33 L-Proline + 39 L-Isoleucine  (cytoplasm)

13602. PAS_chr3_0676 folding into c (PAS_chr3_0676_folding_c)
   PAS_chr3_0676_peptide -> PAS_chr3_0676_folding  (cytoplasm)

13603. PAS_chr3_0676 Misfolding (PAS_chr3_0676_misfold_c)
   PAS_chr3_0676_folding -> PAS_chr3_0676_misfolding  (cytoplasm)

13604. PAS_chr3_0676 Misfolding (PAS_chr3_0676_degradation_misfolding_c)
   PAS_chr3_0676_misfolding -> PAS_chr3_0676_subunit  (cytoplasm)

13605. r_PAS_chr3_0676_subunit_degradation
   534 H2O + 534 ATP + PAS_chr3_0676_subunit -> 534 H+ + 534 Phosphate + 16 L-Glutamine + 32 L-Glutamate + 534 ADP + 5 L-Methionine + 43 L-Serine + 23 L-Alanine + 24 L-Aspartate + 28 Glycine + 19 L-Asparagine + 11 L-Arginine + 4 L-Tryptophan + 20 L-Phenylalanine + 39 L-Lysine + 11 L-Tyrosine + 19 L-Threonine + 5 L-Cysteine + 39 L-Leucine + 5 L-Histidine + 25 L-Valine + 19 L-Proline + 25 L-Isoleucine  (cytoplasm)

13606. PAS_chr3_0693 folding into c (PAS_chr3_0693_folding_c)
   PAS_chr3_0693_peptide -> PAS_chr3_0693_folding  (cytoplasm)

13607. PAS_chr3_0693 Misfolding (PAS_chr3_0693_misfold_c)
   PAS_chr3_0693_folding -> PAS_chr3_0693_misfolding  (cytoplasm)

13608. PAS_chr3_0693 Misfolding (PAS_chr3_0693_degradation_misfolding_c)
   PAS_chr3_0693_misfolding -> PAS_chr3_0693_subunit  (cytoplasm)

13609. r_PAS_chr3_0693_subunit_degradation
   325 H2O + 325 ATP + PAS_chr3_0693_subunit -> 325 H+ + 325 Phosphate + 10 L-Glutamine + 20 L-Glutamate + 325 ADP + 4 L-Methionine + 17 L-Serine + 12 L-Alanine + 15 L-Aspartate + 16 Glycine + 9 L-Asparagine + 21 L-Arginine + 5 L-Tryptophan + 5 L-Phenylalanine + 12 L-Lysine + 14 L-Tyrosine + 9 L-Threonine + 3 L-Cysteine + 26 L-Leucine + 7 L-Histidine + 16 L-Valine + 12 L-Proline + 18 L-Isoleucine  (cytoplasm)

13610. PAS_chr3_0704 folding into c (PAS_chr3_0704_folding_c)
   PAS_chr3_0704_peptide -> PAS_chr3_0704_folding  (cytoplasm)

13611. PAS_chr3_0704 Misfolding (PAS_chr3_0704_misfold_c)
   PAS_chr3_0704_folding -> PAS_chr3_0704_misfolding  (cytoplasm)

13612. PAS_chr3_0704 Misfolding (PAS_chr3_0704_degradation_misfolding_c)
   PAS_chr3_0704_misfolding -> PAS_chr3_0704_subunit  (cytoplasm)

13613. r_PAS_chr3_0704_subunit_degradation
   299 H2O + 299 ATP + PAS_chr3_0704_subunit -> 299 H+ + 299 Phosphate + 7 L-Glutamine + 32 L-Glutamate + 299 ADP + 3 L-Methionine + 16 L-Serine + 24 L-Alanine + 14 L-Aspartate + 8 Glycine + 6 L-Asparagine + 12 L-Arginine + 9 L-Phenylalanine + 29 L-Lysine + 3 L-Tyrosine + 6 L-Threonine + 26 L-Leucine + 19 L-Valine + 2 L-Proline + 15 L-Isoleucine  (cytoplasm)

13614. PAS_chr3_0726 folding into c (PAS_chr3_0726_folding_c)
   PAS_chr3_0726_peptide -> PAS_chr3_0726_folding  (cytoplasm)

13615. PAS_chr3_0726 Misfolding (PAS_chr3_0726_misfold_c)
   PAS_chr3_0726_folding -> PAS_chr3_0726_misfolding  (cytoplasm)

13616. PAS_chr3_0726 Misfolding (PAS_chr3_0726_degradation_misfolding_c)
   PAS_chr3_0726_misfolding -> PAS_chr3_0726_subunit  (cytoplasm)

13617. r_PAS_chr3_0726_subunit_degradation
   202 H2O + 202 ATP + PAS_chr3_0726_subunit -> 202 H+ + 202 Phosphate + 6 L-Glutamine + 10 L-Glutamate + 202 ADP + 5 L-Methionine + 12 L-Serine + 11 L-Alanine + 8 L-Aspartate + 8 Glycine + 8 L-Asparagine + 6 L-Arginine + 10 L-Phenylalanine + 9 L-Lysine + 3 L-Tyrosine + 10 L-Threonine + 5 L-Cysteine + 19 L-Leucine + 3 L-Histidine + 7 L-Valine + 9 L-Proline + 8 L-Isoleucine  (cytoplasm)

13618. PAS_chr3_0731 folding into c (PAS_chr3_0731_folding_c)
   PAS_chr3_0731_peptide -> PAS_chr3_0731_folding  (cytoplasm)

13619. PAS_chr3_0731 Misfolding (PAS_chr3_0731_misfold_c)
   PAS_chr3_0731_folding -> PAS_chr3_0731_misfolding  (cytoplasm)

13620. PAS_chr3_0731 Misfolding (PAS_chr3_0731_degradation_misfolding_c)
   PAS_chr3_0731_misfolding -> PAS_chr3_0731_subunit  (cytoplasm)

13621. r_PAS_chr3_0731_subunit_degradation
   796 H2O + 796 ATP + PAS_chr3_0731_subunit -> 796 H+ + 796 Phosphate + 22 L-Glutamine + 47 L-Glutamate + 796 ADP + 8 L-Methionine + 44 L-Serine + 63 L-Alanine + 45 L-Aspartate + 40 Glycine + 24 L-Asparagine + 25 L-Arginine + L-Tryptophan + 29 L-Phenylalanine + 50 L-Lysine + 8 L-Tyrosine + 43 L-Threonine + 3 L-Cysteine + 50 L-Leucine + 5 L-Histidine + 49 L-Valine + 20 L-Proline + 38 L-Isoleucine  (cytoplasm)

13622. sec_RAC_complex_formation
   PAS_chr3_0731_folding + PAS_chr1-1_0036_folding + PAS_chr2-1_0282_folding -> sec_RAC_complex  (cytoplasm)

13623. PAS_chr3_0733_Post_translation_PSTA_sec_RAC_complex
   PAS_chr3_0733_peptide -> PAS_chr3_0733_translocate_1  (cytoplasm)

13624. PAS_chr3_0733_Post_translation_PSTA_sec_Ssa1_Ydj1_Snl1_complex
   H2O + ATP + PAS_chr3_0733_translocate_1 -> H+ + Phosphate + ADP + PAS_chr3_0733_translocate_2  (cytoplasm)

13625. PAS_chr3_0733_Post_translation_PSTA_sec_SEC61SEC63C_complex
   PAS_chr3_0733_translocate_2 -> PAS_chr3_0733_translocate_3  (cytoplasm)

13626. PAS_chr3_0733_OG_EROG_Pmt2p_Pmt5p_Pmt1p_Pmt6p_Pmt4p_complex ER O-glycosylation (PAS_chr3_0733_OG_EROG_sec_Pmt2p_Pmt5p_Pmt1p_Pmt6p_Pmt4p_complex)
   Dolichyl phosphate D-mannose + PAS_chr3_0733 -> Dolichyl phosphate + PAS_chr3_0733_OG_M1  (endoplasmic reticulum)

13627. PAS_chr3_0733_OG_M1_ERNG_NG_OSTC_complex ER N-glycosylation (PAS_chr3_0733_ERNG_NG_sec_OSTC_complex)
   2 (Glc)3(GlcNAc)2(Man)9(PP-Dol)1 + PAS_chr3_0733_OG_M1 -> 2 Dolichyl phosphate + PAS_chr3_0733_OG_M1_G3M9  (endoplasmic reticulum)

13628. PAS_chr3_0733_OG_M1_ERNG_FLI_NG_Cwh41p_complex ER Glycan trimming I (PAS_chr3_0733_ERNG_FLI_NG_sec_Cwh41p_complex)
   2 H2O + PAS_chr3_0733_OG_M1_G3M9 -> 2 D-Glucose + PAS_chr3_0733_OG_M1_G2M9  (endoplasmic reticulum)

13629. PAS_chr3_0733_OG_M1_ERNG_FLII_NG_Rot2p_complex ER Glycan trimming II (PAS_chr3_0733_ERNG_FLII_NG_sec_Rot2p_complex)
   2 H2O + PAS_chr3_0733_OG_M1_G2M9 -> 2 D-Glucose + PAS_chr3_0733_OG_M1_G1M9  (endoplasmic reticulum)

13630. PAS_chr3_0733_OG_M1_ERNG_FLIII_NG_Rot2p_complex ER Glycan trimming III (PAS_chr3_0733_ERNG_FLIII_NG_sec_Rot2p_complex)
   2 H2O + PAS_chr3_0733_OG_M1_G1M9 -> 2 D-Glucose + PAS_chr3_0733_OG_M1_M9  (endoplasmic reticulum)

13631. PAS_chr3_0733_OG_M1_ERNG_FLIV_NG_Mns1p_complex ER demanosylation I (PAS_chr3_0733_ERNG_FLIV_NG_sec_Mns1p_complex)
   2 H2O + PAS_chr3_0733_OG_M1_M9 -> 2 D-Mannose + PAS_chr3_0733_OG_M1_M8  (endoplasmic reticulum)

13632. PAS_chr3_0733_OG_M1_M8_COPII_TransM_ERGL1B_sec_Sec12p_Sar1p_Sec23p_Sec24p_Bet1p_Bos1p_complex Pre budding complex forming for soluble proteins (PAS_chr3_0733_COPII_TransM_ERGL1B_sec_Sec12p_Sar1p_Sec23p_Sec24p_Bet1p_Bos1p_complex)
   H2O + GTP + PAS_chr3_0733_OG_M1_M8 -> Phosphate + H+ + GDP + PAS_chr3_0733_OG_M1_M8_COP_coated  (endoplasmic reticulum)

13633. PAS_chr3_0733_OG_M1_M8_COPII_TransM_ERGL1B_sec_Sec12p_Sar1p_Shl23p_Lst1p_Bet1p_Bos1p_complex Pre budding complex forming for soluble proteins (PAS_chr3_0733_COPII_TransM_ERGL1B_sec_Sec12p_Sar1p_Shl23p_Lst1p_Bet1p_Bos1p_complex)
   H2O + GTP + PAS_chr3_0733_OG_M1_M8 -> Phosphate + H+ + GDP + PAS_chr3_0733_OG_M1_M8_COP_coated  (endoplasmic reticulum)

13634. PAS chr3 0733 OG M1 M9 ERAD misfold sec Kar2p complex (PAS_chr3_0733_misfold_ERAD_sec_Kar2p_complex)
   14 ATP + 14 H2O + PAS_chr3_0733_OG_M1_M9 -> 14 ADP + 14 Phosphate + 14 H+ + PAS_chr3_0733_OG_M1_M9_misf  (endoplasmic reticulum)

13635. PAS chr3 0733 OG M1 M9 ERAD2B (PAS_chr3_0733_ERAD2B)
   PAS_chr3_0733_OG_M1_M9_misf -> PAS_chr3_0733_OG_M1_M9_misf_G1  (endoplasmic reticulum)

13636. PAS_chr3_0733_OG_M1_M9_ER demanosylation_s_ERAD3A_sec_Mns1p_complex (PAS_chr3_0733_ERAD3A_sec_Mns1p_complex)
   2 H2O + PAS_chr3_0733_OG_M1_M9_misf_G1 -> 2 D-Mannose + PAS_chr3_0733_OG_M1_M9_misf_G2  (endoplasmic reticulum)

13637. PAS_chr3_0733_OG_M1_M9_ERNG_FL_NG_Htm1p_Pdi1P complex ER demanosylation (PAS_chr3_0733_ERAD4A_sec_Mnl1p_Pdi1p_complex)
   2 H2O + PAS_chr3_0733_OG_M1_M9_misf_G2 -> 2 D-Mannose + PAS_chr3_0733_OG_M1_M9_misf_G3  (endoplasmic reticulum)

13638. PAS chr3 0733 OG M1 M9 GPImisfoldII (PAS_chr3_0733_ERAD5B)
   PAS_chr3_0733_OG_M1_M9_misf_G3 -> PAS_chr3_0733_OG_M1_M9_misf_G4  (endoplasmic reticulum)

13639. PAS chr3 0733 OG M1 M9 sec Ubc6p Ubc7p Hrd1p Hrd3p Der1p complex (PAS_chr3_0733_ERADM_sec_Ubc6p_Ubc7p_Hrd1p_Hrd3p_Der1p_complex)
   PAS_chr3_0733_OG_M1_M9_misf_G4 -> PAS_chr3_0733_OG_M1_M9_misf_G5  (endoplasmic reticulum)

13640. PAS chr3 0733 OG M1 M9 ERADM2 sec Ubc6p Ubc7p Doa10p complex (PAS_chr3_0733_ERADM2_sec_Ubc6p_Ubc7p_Doa10p_complex)
   PAS_chr3_0733_OG_M1_M9_misf_G4 -> PAS_chr3_0733_OG_M1_M9_misf_G5  (endoplasmic reticulum)

13641. PAS chr3 0733 OG M1 M9 cycle accumulation (PAS_chr3_0733_cycle_accumulation)
   PAS_chr3_0733_OG_M1_M9_misf -> PAS_chr3_0733_OG_M1_M9_misf2  (endoplasmic reticulum)

13642. PAS chr3 0733 OG M1 M9 cycle accumulation sec acc kar2p complex (PAS_chr3_0733_cycle_accumulation_sec_acc_Kar2p_complex)
   140 ATP + 140 H2O + PAS_chr3_0733_OG_M1_M9_misf2 -> 140 ADP + 140 Phosphate + 140 H+ + PAS_chr3_0733_OG_M1_M9_misfolding_acc  (endoplasmic reticulum)

13643. PAS_chr3_0735_Post_translation_PSTA_sec_RAC_complex
   PAS_chr3_0735_peptide -> PAS_chr3_0735_translocate_1  (cytoplasm)

13644. PAS_chr3_0735_Post_translation_PSTA_sec_Ssa1_Ydj1_Snl1_complex
   H2O + ATP + PAS_chr3_0735_translocate_1 -> H+ + Phosphate + ADP + PAS_chr3_0735_translocate_2  (cytoplasm)

13645. PAS_chr3_0735_Post_translation_PSTA_sec_SEC61SEC63C_complex
   PAS_chr3_0735_translocate_2 -> PAS_chr3_0735_translocate_3  (cytoplasm)

13646. PAS_chr3_0741 signal peptide recognition (PAS_chr3_0741_co_translation_TC_sec_SRPC_complex)
   PAS_chr3_0741_peptide -> PAS_chr3_0741_translocate_1  (cytoplasm)

13647. PAS_chr3_0741 signal peptide recognition (PAS_chr3_0741_co_translation_TC_sec_SRC_complex)
   PAS_chr3_0741_translocate_1 -> PAS_chr3_0741_translocate_2  (cytoplasm)

13648. Biding of PAS_chr3_0741-SRPC-SRC to the translocator SEC61C SRCPC and SRC dissociation (PAS_chr3_0741_co_translation_TC_sec_SEC61C_complex)
   2 H2O + 2 GTP + PAS_chr3_0741_translocate_2 -> H+ + 2 Phosphate + 2 GDP + PAS_chr3_0741_translocate_3  (cytoplasm)

13649. Biding of PAS_chr3_0741-SRPC-SRC to the translocator SEC61C alternative SRCPC and SRC dissociation (PAS_chr3_0741_co_translation_TC_sec_SSH1C_complex)
   2 H2O + 2 GTP + PAS_chr3_0741_translocate_2 -> H+ + 2 Phosphate + 2 GDP + PAS_chr3_0741_translocate_3  (cytoplasm)

13650. PAS_chr3_0741_ERNG_NG_OSTC_complex ER N-glycosylation (PAS_chr3_0741_ERNG_NG_sec_OSTC_complex)
   3 (Glc)3(GlcNAc)2(Man)9(PP-Dol)1 + PAS_chr3_0741 -> 3 Dolichyl phosphate + PAS_chr3_0741_G3M9  (endoplasmic reticulum)

13651. PAS_chr3_0741_ERNG_FLI_NG_Cwh41p_complex ER Glycan trimming I (PAS_chr3_0741_ERNG_FLI_NG_sec_Cwh41p_complex)
   3 H2O + PAS_chr3_0741_G3M9 -> 3 D-Glucose + PAS_chr3_0741_G2M9  (endoplasmic reticulum)

13652. PAS_chr3_0741_ERNG_FLII_NG_Rot2p_complex ER Glycan trimming II (PAS_chr3_0741_ERNG_FLII_NG_sec_Rot2p_complex)
   3 H2O + PAS_chr3_0741_G2M9 -> 3 D-Glucose + PAS_chr3_0741_G1M9  (endoplasmic reticulum)

13653. PAS_chr3_0741_ERNG_FLIII_NG_Rot2p_complex ER Glycan trimming III (PAS_chr3_0741_ERNG_FLIII_NG_sec_Rot2p_complex)
   3 H2O + PAS_chr3_0741_G1M9 -> 3 D-Glucose + PAS_chr3_0741_M9  (endoplasmic reticulum)

13654. PAS_chr3_0741_ERNG_FLIV_NG_Mns1p_complex ER demanosylation I (PAS_chr3_0741_ERNG_FLIV_NG_sec_Mns1p_complex)
   3 H2O + PAS_chr3_0741_M9 -> 3 D-Mannose + PAS_chr3_0741_M8  (endoplasmic reticulum)

13655. PAS_chr3_0741_M8_COPII_TransM_ERGL1B_sec_Sec12p_Sar1p_Sec23p_Sec24p_Bet1p_Bos1p_complex Pre budding complex forming for soluble proteins (PAS_chr3_0741_COPII_TransM_ERGL1B_sec_Sec12p_Sar1p_Sec23p_Sec24p_Bet1p_Bos1p_complex)
   H2O + GTP + PAS_chr3_0741_M8 -> Phosphate + H+ + GDP + PAS_chr3_0741_M8_COP_coated  (endoplasmic reticulum)

13656. PAS_chr3_0741_M8_COPII_TransM_ERGL1B_sec_Sec12p_Sar1p_Shl23p_Lst1p_Bet1p_Bos1p_complex Pre budding complex forming for soluble proteins (PAS_chr3_0741_COPII_TransM_ERGL1B_sec_Sec12p_Sar1p_Shl23p_Lst1p_Bet1p_Bos1p_complex)
   H2O + GTP + PAS_chr3_0741_M8 -> Phosphate + H+ + GDP + PAS_chr3_0741_M8_COP_coated  (endoplasmic reticulum)

13657. PAS chr3 0741 M9 ERAD misfold sec Kar2p complex (PAS_chr3_0741_misfold_ERAD_sec_Kar2p_complex)
   12 ATP + 12 H2O + PAS_chr3_0741_M9 -> 12 ADP + 12 Phosphate + 12 H+ + PAS_chr3_0741_M9_misf  (endoplasmic reticulum)

13658. PAS chr3 0741 M9 ERAD2B (PAS_chr3_0741_ERAD2B)
   PAS_chr3_0741_M9_misf -> PAS_chr3_0741_M9_misf_G1  (endoplasmic reticulum)

13659. PAS_chr3_0741_M9_ER demanosylation_s_ERAD3A_sec_Mns1p_complex (PAS_chr3_0741_ERAD3A_sec_Mns1p_complex)
   3 H2O + PAS_chr3_0741_M9_misf_G1 -> 3 D-Mannose + PAS_chr3_0741_M9_misf_G2  (endoplasmic reticulum)

13660. PAS_chr3_0741_M9_ERNG_FL_NG_Htm1p_Pdi1P complex ER demanosylation (PAS_chr3_0741_ERAD4A_sec_Mnl1p_Pdi1p_complex)
   3 H2O + PAS_chr3_0741_M9_misf_G2 -> 3 D-Mannose + PAS_chr3_0741_M9_misf_G3  (endoplasmic reticulum)

13661. PAS chr3 0741 M9 GPImisfoldII (PAS_chr3_0741_ERAD5B)
   PAS_chr3_0741_M9_misf_G3 -> PAS_chr3_0741_M9_misf_G4  (endoplasmic reticulum)

13662. PAS chr3 0741 M9 sec Ubc6p Ubc7p Hrd1p Hrd3p Der1p complex (PAS_chr3_0741_ERADM_sec_Ubc6p_Ubc7p_Hrd1p_Hrd3p_Der1p_complex)
   PAS_chr3_0741_M9_misf_G4 -> PAS_chr3_0741_M9_misf_G5  (endoplasmic reticulum)

13663. PAS chr3 0741 M9 ERADM2 sec Ubc6p Ubc7p Doa10p complex (PAS_chr3_0741_ERADM2_sec_Ubc6p_Ubc7p_Doa10p_complex)
   PAS_chr3_0741_M9_misf_G4 -> PAS_chr3_0741_M9_misf_G5  (endoplasmic reticulum)

13664. PAS chr3 0741 M9 cycle accumulation (PAS_chr3_0741_cycle_accumulation)
   PAS_chr3_0741_M9_misf -> PAS_chr3_0741_M9_misf2  (endoplasmic reticulum)

13665. PAS chr3 0741 M9 cycle accumulation sec acc kar2p complex (PAS_chr3_0741_cycle_accumulation_sec_acc_Kar2p_complex)
   120 ATP + 120 H2O + PAS_chr3_0741_M9_misf2 -> 120 ADP + 120 Phosphate + 120 H+ + PAS_chr3_0741_M9_misfolding_acc  (endoplasmic reticulum)

13666. PAS_chr3_0743 folding into c (PAS_chr3_0743_folding_c)
   PAS_chr3_0743_peptide -> PAS_chr3_0743_folding  (cytoplasm)

13667. PAS_chr3_0743 Misfolding (PAS_chr3_0743_misfold_c)
   PAS_chr3_0743_folding -> PAS_chr3_0743_misfolding  (cytoplasm)

13668. PAS_chr3_0743 Misfolding (PAS_chr3_0743_degradation_misfolding_c)
   PAS_chr3_0743_misfolding -> PAS_chr3_0743_subunit  (cytoplasm)

13669. r_PAS_chr3_0743_subunit_degradation
   382 H2O + 382 ATP + PAS_chr3_0743_subunit -> 382 H+ + 382 Phosphate + 8 L-Glutamine + 19 L-Glutamate + 382 ADP + 3 L-Methionine + 24 L-Serine + 27 L-Alanine + 17 L-Aspartate + 21 Glycine + 14 L-Asparagine + 12 L-Arginine + L-Tryptophan + 14 L-Phenylalanine + 19 L-Lysine + 10 L-Tyrosine + 13 L-Threonine + 3 L-Cysteine + 22 L-Leucine + 7 L-Histidine + 21 L-Valine + 14 L-Proline + 26 L-Isoleucine  (cytoplasm)

13670. PAS_chr3_0744 folding into c (PAS_chr3_0744_folding_c)
   PAS_chr3_0744_peptide -> PAS_chr3_0744_folding  (cytoplasm)

13671. PAS_chr3_0744 Misfolding (PAS_chr3_0744_misfold_c)
   PAS_chr3_0744_folding -> PAS_chr3_0744_misfolding  (cytoplasm)

13672. PAS_chr3_0744 Misfolding (PAS_chr3_0744_degradation_misfolding_c)
   PAS_chr3_0744_misfolding -> PAS_chr3_0744_subunit  (cytoplasm)

13673. r_PAS_chr3_0744_subunit_degradation
   414 H2O + 414 ATP + PAS_chr3_0744_subunit -> 414 H+ + 414 Phosphate + 11 L-Glutamine + 20 L-Glutamate + 414 ADP + 2 L-Methionine + 17 L-Serine + 23 L-Alanine + 22 L-Aspartate + 21 Glycine + 17 L-Asparagine + 15 L-Arginine + 5 L-Tryptophan + 15 L-Phenylalanine + 21 L-Lysine + 13 L-Tyrosine + 9 L-Threonine + L-Cysteine + 44 L-Leucine + 9 L-Histidine + 21 L-Valine + 15 L-Proline + 19 L-Isoleucine  (cytoplasm)

13674. PAS_chr3_0745_Post_translation_PSTA_sec_RAC_complex
   PAS_chr3_0745_peptide -> PAS_chr3_0745_translocate_1  (cytoplasm)

13675. PAS_chr3_0745_Post_translation_PSTA_sec_Ssa1_Ydj1_Snl1_complex
   H2O + ATP + PAS_chr3_0745_translocate_1 -> H+ + Phosphate + ADP + PAS_chr3_0745_translocate_2  (cytoplasm)

13676. PAS_chr3_0745_Post_translation_PSTA_sec_SEC61SEC63C_complex
   PAS_chr3_0745_translocate_2 -> PAS_chr3_0745_translocate_3  (cytoplasm)

13677. PAS_chr3_0754 folding into c (PAS_chr3_0754_folding_c)
   PAS_chr3_0754_peptide -> PAS_chr3_0754_folding  (cytoplasm)

13678. PAS_chr3_0754 Misfolding (PAS_chr3_0754_misfold_c)
   PAS_chr3_0754_folding -> PAS_chr3_0754_misfolding  (cytoplasm)

13679. PAS_chr3_0754 Misfolding (PAS_chr3_0754_degradation_misfolding_c)
   PAS_chr3_0754_misfolding -> PAS_chr3_0754_subunit  (cytoplasm)

13680. r_PAS_chr3_0754_subunit_degradation
   1393 H2O + 1393 ATP + PAS_chr3_0754_subunit -> 1393 H+ + 1393 Phosphate + 42 L-Glutamine + 91 L-Glutamate + 1393 ADP + 15 L-Methionine + 67 L-Serine + 77 L-Alanine + 61 L-Aspartate + 61 Glycine + 43 L-Asparagine + 42 L-Arginine + 22 L-Tryptophan + 44 L-Phenylalanine + 103 L-Lysine + 38 L-Tyrosine + 57 L-Threonine + 11 L-Cysteine + 93 L-Leucine + 19 L-Histidine + 63 L-Valine + 54 L-Proline + 70 L-Isoleucine  (cytoplasm)

13681. PAS_chr3_0756_Post_translation_PSTA_sec_RAC_complex
   PAS_chr3_0756_peptide -> PAS_chr3_0756_translocate_1  (cytoplasm)

13682. PAS_chr3_0756_Post_translation_PSTA_sec_Ssa1_Ydj1_Snl1_complex
   H2O + ATP + PAS_chr3_0756_translocate_1 -> H+ + Phosphate + ADP + PAS_chr3_0756_translocate_2  (cytoplasm)

13683. PAS_chr3_0756_Post_translation_PSTA_sec_SEC61SEC63C_complex
   PAS_chr3_0756_translocate_2 -> PAS_chr3_0756_translocate_3  (cytoplasm)

13684. PAS_chr3_0756_ERNG_NG_OSTC_complex ER N-glycosylation (PAS_chr3_0756_ERNG_NG_sec_OSTC_complex)
   (Glc)3(GlcNAc)2(Man)9(PP-Dol)1 + PAS_chr3_0756 -> Dolichyl phosphate + PAS_chr3_0756_G3M9  (endoplasmic reticulum)

13685. PAS_chr3_0756_ERNG_FLI_NG_Cwh41p_complex ER Glycan trimming I (PAS_chr3_0756_ERNG_FLI_NG_sec_Cwh41p_complex)
   H2O + PAS_chr3_0756_G3M9 -> D-Glucose + PAS_chr3_0756_G2M9  (endoplasmic reticulum)

13686. PAS_chr3_0756_ERNG_FLII_NG_Rot2p_complex ER Glycan trimming II (PAS_chr3_0756_ERNG_FLII_NG_sec_Rot2p_complex)
   H2O + PAS_chr3_0756_G2M9 -> D-Glucose + PAS_chr3_0756_G1M9  (endoplasmic reticulum)

13687. PAS_chr3_0756_ERNG_FLIII_NG_Rot2p_complex ER Glycan trimming III (PAS_chr3_0756_ERNG_FLIII_NG_sec_Rot2p_complex)
   H2O + PAS_chr3_0756_G1M9 -> D-Glucose + PAS_chr3_0756_M9  (endoplasmic reticulum)

13688. PAS_chr3_0756_ERNG_FLIV_NG_Mns1p_complex ER demanosylation I (PAS_chr3_0756_ERNG_FLIV_NG_sec_Mns1p_complex)
   H2O + PAS_chr3_0756_M9 -> D-Mannose + PAS_chr3_0756_M8  (endoplasmic reticulum)

13689. PAS_chr3_0756_M8_COPII_TransM_ERGL1B_sec_Sec12p_Sar1p_Sec23p_Sec24p_Bet1p_Bos1p_complex Pre budding complex forming for soluble proteins (PAS_chr3_0756_COPII_TransM_ERGL1B_sec_Sec12p_Sar1p_Sec23p_Sec24p_Bet1p_Bos1p_complex)
   H2O + GTP + PAS_chr3_0756_M8 -> Phosphate + H+ + GDP + PAS_chr3_0756_M8_COP_coated  (endoplasmic reticulum)

13690. PAS_chr3_0756_M8_COPII_TransM_ERGL1B_sec_Sec12p_Sar1p_Shl23p_Lst1p_Bet1p_Bos1p_complex Pre budding complex forming for soluble proteins (PAS_chr3_0756_COPII_TransM_ERGL1B_sec_Sec12p_Sar1p_Shl23p_Lst1p_Bet1p_Bos1p_complex)
   H2O + GTP + PAS_chr3_0756_M8 -> Phosphate + H+ + GDP + PAS_chr3_0756_M8_COP_coated  (endoplasmic reticulum)

13691. PAS chr3 0756 M9 ERAD misfold sec Kar2p complex (PAS_chr3_0756_misfold_ERAD_sec_Kar2p_complex)
   8 ATP + 8 H2O + PAS_chr3_0756_M9 -> 8 ADP + 8 Phosphate + 8 H+ + PAS_chr3_0756_M9_misf  (endoplasmic reticulum)

13692. PAS chr3 0756 M9 ERAD2B (PAS_chr3_0756_ERAD2B)
   PAS_chr3_0756_M9_misf -> PAS_chr3_0756_M9_misf_G1  (endoplasmic reticulum)

13693. PAS_chr3_0756_M9_ER demanosylation_s_ERAD3A_sec_Mns1p_complex (PAS_chr3_0756_ERAD3A_sec_Mns1p_complex)
   H2O + PAS_chr3_0756_M9_misf_G1 -> D-Mannose + PAS_chr3_0756_M9_misf_G2  (endoplasmic reticulum)

13694. PAS_chr3_0756_M9_ERNG_FL_NG_Htm1p_Pdi1P complex ER demanosylation (PAS_chr3_0756_ERAD4A_sec_Mnl1p_Pdi1p_complex)
   H2O + PAS_chr3_0756_M9_misf_G2 -> D-Mannose + PAS_chr3_0756_M9_misf_G3  (endoplasmic reticulum)

13695. PAS chr3 0756 M9 GPImisfoldII (PAS_chr3_0756_ERAD5B)
   PAS_chr3_0756_M9_misf_G3 -> PAS_chr3_0756_M9_misf_G4  (endoplasmic reticulum)

13696. PAS_chr3_0756_M9_Survaliancecplx formation of misfoled protein_Yos9p_Hrd3p_Hrd1p_Usa1p_Der1p (PAS_chr3_0756_ERADL_sec_Ubc6p_Ubc7p_Yos9p_Hrd1p_Hrd3p_Der1p_Usa1p_complex)
   PAS_chr3_0756_M9_misf_G4 -> PAS_chr3_0756_M9_misf_G5  (endoplasmic reticulum)

13697. PAS chr3 0756 M9 cycle accumulation (PAS_chr3_0756_cycle_accumulation)
   PAS_chr3_0756_M9_misf -> PAS_chr3_0756_M9_misf2  (endoplasmic reticulum)

13698. PAS chr3 0756 M9 cycle accumulation sec acc kar2p complex (PAS_chr3_0756_cycle_accumulation_sec_acc_Kar2p_complex)
   80 ATP + 80 H2O + PAS_chr3_0756_M9_misf2 -> 80 ADP + 80 Phosphate + 80 H+ + PAS_chr3_0756_M9_misfolding_acc  (endoplasmic reticulum)

13699. PAS_chr3_0761 folding into c (PAS_chr3_0761_folding_c)
   PAS_chr3_0761_peptide -> PAS_chr3_0761_folding  (cytoplasm)

13700. PAS_chr3_0761 Misfolding (PAS_chr3_0761_misfold_c)
   PAS_chr3_0761_folding -> PAS_chr3_0761_misfolding  (cytoplasm)

13701. PAS_chr3_0761 Misfolding (PAS_chr3_0761_degradation_misfolding_c)
   PAS_chr3_0761_misfolding -> PAS_chr3_0761_subunit  (cytoplasm)

13702. r_PAS_chr3_0761_subunit_degradation
   1017 H2O + 1017 ATP + PAS_chr3_0761_subunit -> 1017 H+ + 1017 Phosphate + 30 L-Glutamine + 48 L-Glutamate + 1017 ADP + 7 L-Methionine + 81 L-Serine + 55 L-Alanine + 43 L-Aspartate + 33 Glycine + 39 L-Asparagine + 40 L-Arginine + 8 L-Tryptophan + 28 L-Phenylalanine + 58 L-Lysine + 24 L-Tyrosine + 52 L-Threonine + 9 L-Cysteine + 73 L-Leucine + 16 L-Histidine + 52 L-Valine + 34 L-Proline + 54 L-Isoleucine  (cytoplasm)

13703. PAS_chr3_0763_Post_translation_PSTA_sec_RAC_complex
   PAS_chr3_0763_peptide -> PAS_chr3_0763_translocate_1  (cytoplasm)

13704. PAS_chr3_0763_Post_translation_PSTA_sec_Ssa1_Ydj1_Snl1_complex
   H2O + ATP + PAS_chr3_0763_translocate_1 -> H+ + Phosphate + ADP + PAS_chr3_0763_translocate_2  (cytoplasm)

13705. PAS_chr3_0763_Post_translation_PSTA_sec_SEC61SEC63C_complex
   PAS_chr3_0763_translocate_2 -> PAS_chr3_0763_translocate_3  (cytoplasm)

13706. PAS_chr3_0769_Post_translation_PSTA_sec_RAC_complex
   PAS_chr3_0769_peptide -> PAS_chr3_0769_translocate_1  (cytoplasm)

13707. PAS_chr3_0769_Post_translation_PSTA_sec_Ssa1_Ydj1_Snl1_complex
   H2O + ATP + PAS_chr3_0769_translocate_1 -> H+ + Phosphate + ADP + PAS_chr3_0769_translocate_2  (cytoplasm)

13708. PAS_chr3_0769_Post_translation_PSTA_sec_SEC61SEC63C_complex
   PAS_chr3_0769_translocate_2 -> PAS_chr3_0769_translocate_3  (cytoplasm)

13709. PAS_chr3_0769_OG_EROG_Pmt2p_Pmt5p_Pmt1p_Pmt6p_Pmt4p_complex ER O-glycosylation (PAS_chr3_0769_OG_EROG_sec_Pmt2p_Pmt5p_Pmt1p_Pmt6p_Pmt4p_complex)
   3 Dolichyl phosphate D-mannose + PAS_chr3_0769 -> 3 Dolichyl phosphate + PAS_chr3_0769_OG_M1  (endoplasmic reticulum)

13710. PAS_chr3_0769_OG_M1_ERNG_NG_OSTC_complex ER N-glycosylation (PAS_chr3_0769_ERNG_NG_sec_OSTC_complex)
   (Glc)3(GlcNAc)2(Man)9(PP-Dol)1 + PAS_chr3_0769_OG_M1 -> Dolichyl phosphate + PAS_chr3_0769_OG_M1_G3M9  (endoplasmic reticulum)

13711. PAS_chr3_0769_OG_M1_ERNG_FLI_NG_Cwh41p_complex ER Glycan trimming I (PAS_chr3_0769_ERNG_FLI_NG_sec_Cwh41p_complex)
   H2O + PAS_chr3_0769_OG_M1_G3M9 -> D-Glucose + PAS_chr3_0769_OG_M1_G2M9  (endoplasmic reticulum)

13712. PAS_chr3_0769_OG_M1_ERNG_FLII_NG_Rot2p_complex ER Glycan trimming II (PAS_chr3_0769_ERNG_FLII_NG_sec_Rot2p_complex)
   H2O + PAS_chr3_0769_OG_M1_G2M9 -> D-Glucose + PAS_chr3_0769_OG_M1_G1M9  (endoplasmic reticulum)

13713. PAS_chr3_0769_OG_M1_ERNG_FLIII_NG_Rot2p_complex ER Glycan trimming III (PAS_chr3_0769_ERNG_FLIII_NG_sec_Rot2p_complex)
   H2O + PAS_chr3_0769_OG_M1_G1M9 -> D-Glucose + PAS_chr3_0769_OG_M1_M9  (endoplasmic reticulum)

13714. PAS_chr3_0769_OG_M1_ERNG_FLIV_NG_Mns1p_complex ER demanosylation I (PAS_chr3_0769_ERNG_FLIV_NG_sec_Mns1p_complex)
   H2O + PAS_chr3_0769_OG_M1_M9 -> D-Mannose + PAS_chr3_0769_OG_M1_M8  (endoplasmic reticulum)

13715. PAS_chr3_0769_OG_M1_M8_s_COPII_normal_ERGL1A_sec_Sec12p_Sar1p_Sec23p_Sec24p_Erv29p_Bet1p_Bos1p_complex Pre budding complex forming for soluble proteins (PAS_chr3_0769_COPII_normal_ERGL1A_sec_Sec12p_Sar1p_Sec23p_Sec24p_Erv29p_Bet1p_Bos1p_complex)
   H2O + GTP + PAS_chr3_0769_OG_M1_M8 -> Phosphate + H+ + GDP + PAS_chr3_0769_OG_M1_M8_COP_coated  (endoplasmic reticulum)

13716. PAS_chr3_0769_OG_M1_M8_s_COPII_normal_ERGL1A_sec_Sec12p_Sar1p_Shl23p_Lst1p_Erv29p_Bet1p_Bos1p_complex Pre budding complex forming for soluble proteins (PAS_chr3_0769_COPII_normal_ERGL1A_sec_Sec12p_Sar1p_Shl23p_Lst1p_Erv29p_Bet1p_Bos1p_complex)
   H2O + GTP + PAS_chr3_0769_OG_M1_M8 -> Phosphate + H+ + GDP + PAS_chr3_0769_OG_M1_M8_COP_coated  (endoplasmic reticulum)

13717. PAS chr3 0769 OG M1 M9 ERAD misfold sec Kar2p complex (PAS_chr3_0769_misfold_ERAD_sec_Kar2p_complex)
   8 ATP + 8 H2O + PAS_chr3_0769_OG_M1_M9 -> 8 ADP + 8 Phosphate + 8 H+ + PAS_chr3_0769_OG_M1_M9_misf  (endoplasmic reticulum)

13718. PAS chr3 0769 OG M1 M9 ERAD2B (PAS_chr3_0769_ERAD2B)
   PAS_chr3_0769_OG_M1_M9_misf -> PAS_chr3_0769_OG_M1_M9_misf_G1  (endoplasmic reticulum)

13719. PAS_chr3_0769_OG_M1_M9_ER demanosylation_s_ERAD3A_sec_Mns1p_complex (PAS_chr3_0769_ERAD3A_sec_Mns1p_complex)
   H2O + PAS_chr3_0769_OG_M1_M9_misf_G1 -> D-Mannose + PAS_chr3_0769_OG_M1_M9_misf_G2  (endoplasmic reticulum)

13720. PAS_chr3_0769_OG_M1_M9_ERNG_FL_NG_Htm1p_Pdi1P complex ER demanosylation (PAS_chr3_0769_ERAD4A_sec_Mnl1p_Pdi1p_complex)
   H2O + PAS_chr3_0769_OG_M1_M9_misf_G2 -> D-Mannose + PAS_chr3_0769_OG_M1_M9_misf_G3  (endoplasmic reticulum)

13721. PAS chr3 0769 OG M1 M9 GPImisfoldII (PAS_chr3_0769_ERAD5B)
   PAS_chr3_0769_OG_M1_M9_misf_G3 -> PAS_chr3_0769_OG_M1_M9_misf_G4  (endoplasmic reticulum)

13722. PAS_chr3_0769_OG_M1_M9_Survaliancecplx formation of misfoled protein_Yos9p_Hrd3p_Hrd1p_Usa1p_Der1p (PAS_chr3_0769_ERADL_sec_Ubc6p_Ubc7p_Yos9p_Hrd1p_Hrd3p_Der1p_Usa1p_complex)
   PAS_chr3_0769_OG_M1_M9_misf_G4 -> PAS_chr3_0769_OG_M1_M9_misf_G5  (endoplasmic reticulum)

13723. PAS chr3 0769 OG M1 M9 cycle accumulation (PAS_chr3_0769_cycle_accumulation)
   PAS_chr3_0769_OG_M1_M9_misf -> PAS_chr3_0769_OG_M1_M9_misf2  (endoplasmic reticulum)

13724. PAS chr3 0769 OG M1 M9 cycle accumulation sec acc kar2p complex (PAS_chr3_0769_cycle_accumulation_sec_acc_Kar2p_complex)
   80 ATP + 80 H2O + PAS_chr3_0769_OG_M1_M9_misf2 -> 80 ADP + 80 Phosphate + 80 H+ + PAS_chr3_0769_OG_M1_M9_misfolding_acc  (endoplasmic reticulum)

13725. PAS_chr3_0770 folding into c (PAS_chr3_0770_folding_c)
   PAS_chr3_0770_peptide -> PAS_chr3_0770_folding  (cytoplasm)

13726. PAS_chr3_0770 Misfolding (PAS_chr3_0770_misfold_c)
   PAS_chr3_0770_folding -> PAS_chr3_0770_misfolding  (cytoplasm)

13727. PAS_chr3_0770 Misfolding (PAS_chr3_0770_degradation_misfolding_c)
   PAS_chr3_0770_misfolding -> PAS_chr3_0770_subunit  (cytoplasm)

13728. r_PAS_chr3_0770_subunit_degradation
   1021 H2O + 1021 ATP + PAS_chr3_0770_subunit -> 1021 H+ + 1021 Phosphate + 24 L-Glutamine + 44 L-Glutamate + 1021 ADP + 21 L-Methionine + 33 L-Serine + 65 L-Alanine + 52 L-Aspartate + 84 Glycine + 39 L-Asparagine + 23 L-Arginine + 5 L-Tryptophan + 29 L-Phenylalanine + 54 L-Lysine + 20 L-Tyrosine + 49 L-Threonine + 5 L-Cysteine + 63 L-Leucine + 12 L-Histidine + 71 L-Valine + 39 L-Proline + 55 L-Isoleucine  (cytoplasm)

13729. PAS_chr3_0781 folding into c (PAS_chr3_0781_folding_c)
   PAS_chr3_0781_peptide -> PAS_chr3_0781_folding  (cytoplasm)

13730. PAS_chr3_0781 Misfolding (PAS_chr3_0781_misfold_c)
   PAS_chr3_0781_folding -> PAS_chr3_0781_misfolding  (cytoplasm)

13731. PAS_chr3_0781 Misfolding (PAS_chr3_0781_degradation_misfolding_c)
   PAS_chr3_0781_misfolding -> PAS_chr3_0781_subunit  (cytoplasm)

13732. r_PAS_chr3_0781_subunit_degradation
   913 H2O + 913 ATP + PAS_chr3_0781_subunit -> 913 H+ + 913 Phosphate + 14 L-Glutamine + 46 L-Glutamate + 913 ADP + 14 L-Methionine + 46 L-Serine + 45 L-Alanine + 47 L-Aspartate + 43 Glycine + 45 L-Asparagine + 46 L-Arginine + 8 L-Tryptophan + 31 L-Phenylalanine + 34 L-Lysine + 29 L-Tyrosine + 36 L-Threonine + 9 L-Cysteine + 69 L-Leucine + 21 L-Histidine + 45 L-Valine + 31 L-Proline + 45 L-Isoleucine  (cytoplasm)

13733. PAS_chr3_0783 folding into c (PAS_chr3_0783_folding_c)
   PAS_chr3_0783_peptide -> PAS_chr3_0783_folding  (cytoplasm)

13734. PAS_chr3_0783 Misfolding (PAS_chr3_0783_misfold_c)
   PAS_chr3_0783_folding -> PAS_chr3_0783_misfolding  (cytoplasm)

13735. PAS_chr3_0783 Misfolding (PAS_chr3_0783_degradation_misfolding_c)
   PAS_chr3_0783_misfolding -> PAS_chr3_0783_subunit  (cytoplasm)